# Metabolic pathways - Legionella pneumophila Lens (serogroup 1) (part 5 of 6)
KEGG pathway lpf01100
Organism: Legionella pneumophila Lens (serogroup 1) (Prokaryotes > Bacteria > other Gammaproteobacteria > Legionella)
Projected from a reference pathway through KEGG orthologs, so not all of it need apply to this organism.

Further reactions
- L-Glutamate <=> D-Glutamate (R00260, EC 5.1.1.3). Catalysed by glutamate racemase: murI (lpl2229).
- L-Glutamate <=> (S)-1-Pyrroline-5-carboxylate. (S)-1-Pyrroline-5-carboxylate + NAD+ + 2 H2O <=> L-Glutamate + NADH + H+ (R00707, EC 1.2.1.88). Catalysed by RHH-type transcriptional regulator, proline utilization regulon repressor / proline dehydrogenase / delta 1-pyrroline-5-carboxylate dehydrogenase: putA.
- 2-Oxoglutarate <=> L-Glutamate. L-Glutamate + NAD+ + H2O <=> 2-Oxoglutarate + Ammonia + NADH + H+ (R00243, EC 1.4.1.2). Catalysed by glutamate dehydrogenase: lpl0299, lpl1444.
- (4R)-4-Hydroxy-2-oxoglutarate <=> L-erythro-4-Hydroxyglutamate. L-erythro-4-Hydroxyglutamate + 2-Oxoglutarate <=> (4R)-4-Hydroxy-2-oxoglutarate + L-Glutamate (R05052, EC 2.6.1.1). Catalysed by aspartate aminotransferase: lpl0073, aspB.
- L-erythro-4-Hydroxyglutamate <=> L-1-Pyrroline-3-hydroxy-5-carboxylate. L-1-Pyrroline-3-hydroxy-5-carboxylate + NAD+ + 2 H2O <=> L-erythro-4-Hydroxyglutamate + NADH + H+ (R04444, EC 1.2.1.88). Catalysed by RHH-type transcriptional regulator, proline utilization regulon repressor / proline dehydrogenase / delta 1-pyrroline-5-carboxylate dehydrogenase: putA.
- L-erythro-4-Hydroxyglutamate <=> L-1-Pyrroline-3-hydroxy-5-carboxylate. L-1-Pyrroline-3-hydroxy-5-carboxylate + NADP+ + 2 H2O <=> L-erythro-4-Hydroxyglutamate + NADPH + H+ (R04445, EC 1.2.1.88). Catalysed by RHH-type transcriptional regulator, proline utilization regulon repressor / proline dehydrogenase / delta 1-pyrroline-5-carboxylate dehydrogenase: putA.
- L-erythro-4-Hydroxyglutamate <=> L-4-Hydroxyglutamate semialdehyde. L-erythro-4-Hydroxyglutamate + NADH + H+ <=> L-4-Hydroxyglutamate semialdehyde + NAD+ + H2O (R05051, EC 1.2.1.88). Catalysed by RHH-type transcriptional regulator, proline utilization regulon repressor / proline dehydrogenase / delta 1-pyrroline-5-carboxylate dehydrogenase: putA.
- (4R)-4-Hydroxy-2-oxoglutarate <=> L-erythro-4-Hydroxyglutamate. D-Aspartate + (4R)-4-Hydroxy-2-oxoglutarate <=> Oxaloacetate + L-erythro-4-Hydroxyglutamate (R05053, EC 2.6.1.21). Catalysed by D-alanine transaminase: ala (lpl1516).
- Glycine <=> L-2-Amino-3-oxobutanoic acid. Acetyl-CoA + Glycine <=> CoA + L-2-Amino-3-oxobutanoic acid (R00371, EC 2.3.1.29). Catalysed by glycine C-acetyltransferase: kbl (lpl0738).
- L-Threonine <=> L-2-Amino-3-oxobutanoic acid. L-Threonine + NAD+ <=> L-2-Amino-3-oxobutanoic acid + NADH + H+ (R01465, EC 1.1.1.103). Catalysed by threonine 3-dehydrogenase: tdh (lpl0739).
- Acetate <=> Acetyl adenylate. ATP + Acetate <=> Diphosphate + Acetyl adenylate (R00316, EC 6.2.1.1). Catalysed by acetyl-CoA synthetase: acsB.
- Acetyl adenylate <=> Acetyl-CoA. Acetyl adenylate + CoA <=> AMP + Acetyl-CoA (R00236, EC 6.2.1.1). Catalysed by acetyl-CoA synthetase: acsB.
- Acetyl phosphate <=> Acetate. Acetyl phosphate + H2O <=> Acetate + Orthophosphate (R00317, EC 3.6.1.7). Catalysed by acylphosphatase: lpl1848.
- Pyruvate <=> L-Cysteine. L-Cysteine + H2O <=> Hydrogen sulfide + Pyruvate + Ammonia (R00782, EC 4.4.1.13). Catalysed by cysteine-S-conjugate beta-lyase: metB.
- L-Cystine <=> Thiocysteine. L-Cystine + H2O <=> Pyruvate + Ammonia + Thiocysteine (R02408, EC 4.4.1.13). Catalysed by cysteine-S-conjugate beta-lyase: metB.
- L-Cysteate <=> 3-Sulfopyruvate. L-Cysteate + 2-Oxoglutarate <=> 3-Sulfopyruvate + L-Glutamate (R02433, EC 2.6.1.1). Catalysed by aspartate aminotransferase: lpl0073, aspB.
- Pyruvate <=> D-Alanine. D-Alanine + 2-Oxoglutarate <=> Pyruvate + D-Glutamate (R01148, EC 2.6.1.21). Catalysed by D-alanine transaminase: ala.
- D-Alanine <=> D-Alanyl-D-alanine. ATP + 2 D-Alanine <=> ADP + Orthophosphate + D-Alanyl-D-alanine (R01150, EC 6.3.2.4). Catalysed by D-alanine-D-alanine ligase: ddlA (lpl2535).
- Pyruvate <=> D-Alanine. D-Amino acid + Pyruvate <=> 2-Oxo acid + D-Alanine (R01344, EC 2.6.1.21). Catalysed by D-alanine transaminase: ala.
- 3-Sulfinylpyruvate <=> 3-Sulfino-L-alanine. 3-Sulfino-L-alanine + 2-Oxoglutarate <=> 3-Sulfinylpyruvate + L-Glutamate (R02619, EC 2.6.1.1). Catalysed by aspartate aminotransferase: lpl0073, aspB.
- L-Cysteine + [Enzyme]-cysteine <=> [Enzyme]-S-sulfanylcysteine. [Enzyme]-cysteine + L-Cysteine <=> [Enzyme]-S-sulfanylcysteine + L-Alanine (R07460, EC 2.8.1.7). Catalysed by cysteine desulfurase: IscS (lpl1710).
- Mercaptopyruvate <=> L-Cysteine. L-Cysteine + 2-Oxoglutarate <=> Mercaptopyruvate + Glutamate (R00896, EC 2.6.1.1). Catalysed by aspartate aminotransferase: lpl0073, aspB.
- Phosphoenolpyruvate <=> Pyruvate. Nucleoside triphosphate + Pyruvate <=> NDP + Phosphoenolpyruvate (R02320, EC 2.7.1.40). Catalysed by pyruvate kinase: lpl0136.
- Oxaloacetate <=> L-Aspartate. L-Aspartate + H2O + Oxygen <=> Oxaloacetate + Ammonia + Hydrogen peroxide (R00357, EC 1.4.3.16). Catalysed by L-aspartate oxidase: nadB.
- 2-Oxoglutarate <=> Succinyl-CoA. 2-Oxoglutarate + CoA + NAD+ <=> Succinyl-CoA + CO2 + NADH + H+ (R08549, EC 1.2.1.105). Catalysed by 2-oxoglutarate dehydrogenase E1 component: sucA; dihydrolipoyl dehydrogenase: lpd; 2-oxoglutarate dehydrogenase E2 component (dihydrolipoamide succinyltransferase): sucB.
- D-Glutamate <=> D-Glutamine. D-Glutamine + H2O <=> D-Glutamate + Ammonia (R01579, EC 3.5.1.2). Catalysed by glutaminase: lpl0295; phosphoribosylformylglycinamidine synthase subunit PurQ / glutaminase: purQ.
- 2-Methylpropanoyl-CoA <=> 2-Methylprop-2-enoyl-CoA. 2-Methylpropanoyl-CoA + Acceptor <=> 2-Methylprop-2-enoyl-CoA + Reduced acceptor (R02661, EC 1.3.8.1). Catalysed by butyryl-CoA dehydrogenase: lpl0900.
- 2-Methylprop-2-enoyl-CoA <=> (S)-3-Hydroxyisobutyryl-CoA. 2-Methylprop-2-enoyl-CoA + H2O <=> (S)-3-Hydroxyisobutyryl-CoA (R04224, EC 4.2.1.17). Catalysed by 3-hydroxyacyl-CoA dehydrogenase / enoyl-CoA hydratase / 3-hydroxybutyryl-CoA epimerase: lpl1429.
- (S)-3-Hydroxyisobutyrate <=> (S)-Methylmalonate semialdehyde. (S)-3-Hydroxyisobutyrate + NAD+ <=> (S)-Methylmalonate semialdehyde + NADH + H+ (R05066, EC 1.1.1.31). Catalysed by 3-hydroxyisobutyrate dehydrogenase: lpl0127.
- (S)-Methylmalonate semialdehyde <=> Propanoyl-CoA. (S)-Methylmalonate semialdehyde + CoA + NAD+ <=> Propanoyl-CoA + CO2 + NADH + H+ (R00935, EC 1.2.1.27). Catalysed by malonate-semialdehyde dehydrogenase (acetylating) / methylmalonate-semialdehyde dehydrogenase: lpl0128.
- (S)-Methylmalonate semialdehyde <=> L-3-Aminoisobutanoate. L-3-Aminoisobutanoate + 2-Oxoglutarate <=> (S)-Methylmalonate semialdehyde + L-Glutamate (R04188, EC 2.6.1.22). Catalysed by 4-aminobutyrate aminotransferase / (S)-3-amino-2-methylpropionate transaminase / 5-aminovalerate transaminase: gabT.
- 2-Methylpropanoyl-CoA <=> [Dihydrolipoyllysine-residue (2-methylpropanoyl)transferase] S-(2-methylpropanoyl)dihydrolipoyllysine. 2-Methylpropanoyl-CoA + Enzyme N6-(dihydrolipoyl)lysine <=> CoA + [Dihydrolipoyllysine-residue (2-methylpropanoyl)transferase] S-(2-methylpropanoyl)dihydrolipoyllysine (R02662, EC 2.3.1.168). Catalysed by 2-oxoisovalerate dehydrogenase E2 component (dihydrolipoyl transacylase): lpl1466.
- Phenylpyruvate <=> 2-Hydroxyphenylacetate. Phenylpyruvate + Oxygen <=> 2-Hydroxyphenylacetate + CO2 (R01372, EC 1.13.11.27). Catalysed by 4-hydroxyphenylpyruvate dioxygenase: lly.
- D-Phenylalanine <=> Phenylpyruvate. D-Phenylalanine + 2-Oxoglutarate <=> Phenylpyruvate + D-Glutamate (R01582, EC 2.6.1.21). Catalysed by D-alanine transaminase: ala.
- 2-Phenylacetamide <=> Phenylacetic acid. 2-Phenylacetamide + H2O <=> Phenylacetic acid + Ammonia (R02540, EC 3.5.1.4). Catalysed by amidase: lpl2277, lpl2764.
- L-Phenylalanine <=> 2-Phenylacetamide. L-Phenylalanine + Oxygen <=> 2-Phenylacetamide + CO2 (R00698, EC 1.11.1.21). Catalysed by catalase-peroxidase: katG (lpl0250), katB (lpl2313).
- L-Phenylalanine <=> L-Tyrosine. Tetrahydrobiopterin + L-Phenylalanine + Oxygen <=> Dihydrobiopterin + L-Tyrosine + H2O (R01795, EC 1.14.16.1). Catalysed by phenylalanine-4-hydroxylase: phhA (lpl2572).
- 4-Coumaryl alcohol <=> p-Hydroxyphenyl lignin (R04007, EC 1.11.1.21). Catalysed by catalase-peroxidase: katG, katB.
- Coniferyl alcohol <=> Guaiacyl lignin (R02596, EC 1.11.1.21). Catalysed by catalase-peroxidase: katG, katB.
- Sinapyl alcohol <=> Syringyl lignin (R03919, EC 1.11.1.21). Catalysed by catalase-peroxidase: katG, katB.
- Itaconate <=> Itaconyl-CoA. ATP + Itaconate + CoA <=> ADP + Orthophosphate + Itaconyl-CoA (R02404, EC 6.2.1.5). Catalysed by succinyl-CoA synthetase alpha subunit: sucD; succinyl-CoA synthetase beta subunit: sucC.
- 2-Deoxy-5-keto-D-gluconic acid 6-phosphate <=> 2-Deoxy-5-keto-D-gluconic acid. 2-Deoxy-5-keto-D-gluconic acid + ATP <=> 2-Deoxy-5-keto-D-gluconic acid 6-phosphate + ADP (R05661, EC 2.7.1.92). Catalysed by 5-dehydro-2-deoxygluconokinase: iolCB (lpl1617).
- D-Fructose 6-phosphate <=> D-Fructose 1,6-bisphosphate. Diphosphate + D-Fructose 6-phosphate <=> Orthophosphate + D-Fructose 1,6-bisphosphate (R00764, EC 2.7.1.90). Catalysed by ATP-dependent phosphofructokinase / diphosphate-dependent phosphofructokinase: pfp.
- GTP <=> Guanosine 3'-diphosphate 5'-triphosphate. ATP + GTP <=> AMP + Guanosine 3'-diphosphate 5'-triphosphate (R00429, EC 2.7.6.5). Catalysed by GTP pyrophosphokinase: relA (lpl1571); GTP diphosphokinase / guanosine-3',5'-bis(diphosphate) 3'-diphosphatase: spoT (lpl1985).
- Guanosine 3',5'-bis(diphosphate) <=> GDP. Guanosine 3',5'-bis(diphosphate) + H2O <=> GDP + Diphosphate (R00336, EC 3.1.7.2). Catalysed by GTP diphosphokinase / guanosine-3',5'-bis(diphosphate) 3'-diphosphatase: spoT.
- GDP <=> GTP. GTP + Pyruvate <=> GDP + Phosphoenolpyruvate (R00430, EC 2.7.1.40). Catalysed by pyruvate kinase: lpl0136.
- GTP <=> 3',5'-Cyclic GMP. GTP <=> 3',5'-Cyclic GMP + Diphosphate (R00434, EC 4.6.1.1). Catalysed by adenylate cyclase: lpl0710, ladC (lpl1135), lpl1276, lpl1538, lpl1703.
- 3',5'-Cyclic GMP <=> GMP. 3',5'-Cyclic GMP + H2O <=> GMP (R01234, EC 3.1.4.17). Catalysed by 3',5'-cyclic-nucleotide phosphodiesterase: lpl1916.
- Guanine <=> GMP. GMP + Diphosphate <=> Guanine + 5-Phospho-alpha-D-ribose 1-diphosphate (R01229, EC 2.4.2.8). Catalysed by hypoxanthine phosphoribosyltransferase: ppt (lpl1507).
- Xanthine <=> Xanthosine 5'-phosphate. Xanthosine 5'-phosphate + Diphosphate <=> Xanthine + 5-Phospho-alpha-D-ribose 1-diphosphate (R02142, EC 2.4.2.8). Catalysed by hypoxanthine phosphoribosyltransferase: ppt.
- Xanthosine 5'-phosphate <=> Xanthosine. Xanthosine 5'-phosphate + H2O <=> Xanthosine + Orthophosphate (R02719, EC 3.1.3.5). Catalysed by 5'-nucleotidase: lpl2604; 5'/3'-nucleotidase: surE.
- Xanthosine <=> Xanthine. Xanthosine + Orthophosphate <=> Xanthine + alpha-D-Ribose 1-phosphate (R02297, EC 2.4.2.1). Catalysed by purine-nucleoside phosphorylase: xapA.
- dGTP <=> dGMP. dGTP + H2O <=> dGMP + Diphosphate (R01855, EC 3.6.1.-). Catalysed by XTP/dITP diphosphohydrolase: lpl2404.
- dGTP <=> Deoxyguanosine. dGTP + H2O <=> Deoxyguanosine + Triphosphate (R01856, EC 3.1.5.1). Catalysed by dGTPase: lpl1839.
- Deoxyguanosine <=> dGMP. dGMP + H2O <=> Deoxyguanosine + Orthophosphate (R01968, EC 3.1.3.5). Catalysed by 5'-nucleotidase: lpl2604; 5'/3'-nucleotidase: surE.
- Deoxyguanosine <=> Guanine. Deoxyguanosine + Orthophosphate <=> Guanine + 2-Deoxy-D-ribose 1-phosphate (R01969, EC 2.4.2.1). Catalysed by purine-nucleoside phosphorylase: xapA.
- Dihydrofolate <=> Folate. Dihydrofolate + NAD+ <=> Folate + NADH + H+ (R02235, EC 1.5.1.3). Catalysed by dihydrofolate reductase: folA.
- Folate <=> Tetrahydrofolate. Tetrahydrofolate + 2 NAD+ <=> Folate + 2 NADH + 2 H+ (R00937, EC 1.5.1.3). Catalysed by dihydrofolate reductase: folA.
- Folinic acid <=> 5,10-Methenyltetrahydrofolate. ATP + Folinic acid + H+ <=> ADP + Orthophosphate + 5,10-Methenyltetrahydrofolate (R02301, EC 6.3.3.2). Catalysed by 5-formyltetrahydrofolate cyclo-ligase: lpl0627.
- Tetrahydrofolate <=> 10-Formyltetrahydrofolate. L-Methionyl-tRNA + 10-Formyltetrahydrofolate <=> Tetrahydrofolate + N-Formylmethionyl-tRNA (R03940, EC 2.1.2.9). Catalysed by methionyl-tRNA formyltransferase: fmt (lpl2517).
- Tetrahydrofolate <=> 5,10-Methenyltetrahydrofolate. 5'-Phosphoribosylglycinamide + 5,10-Methenyltetrahydrofolate + H2O <=> 5'-Phosphoribosyl-N-formylglycinamide + Tetrahydrofolate (R04326, EC 2.1.2.2). Catalysed by phosphoribosylglycinamide formyltransferase 1: purN.
- Folate <=> Tetrahydrofolate. Tetrahydrofolate + 2 NADP+ <=> Folate + 2 NADPH + 2 H+ (R00940, EC 1.5.1.3). Catalysed by dihydrofolate reductase: folA.
- Dihydrofolate <=> Folate. Dihydrofolate + NADP+ <=> Folate + NADPH + H+ (R02236, EC 1.5.1.3). Catalysed by dihydrofolate reductase: folA.
- P1,P4-Bis(5'-adenosyl)tetraphosphate <=> ADP. P1,P4-Bis(5'-adenosyl)tetraphosphate + H2O <=> 2 ADP (R00125, EC 3.6.1.41). Catalysed by bis(5'-nucleosyl)-tetraphosphatase (symmetrical): apaH (lpl2853).
- Adenosine <=> Adenine. Adenosine + Orthophosphate <=> Adenine + alpha-D-Ribose 1-phosphate (R01561, EC 2.4.2.1). Catalysed by purine-nucleoside phosphorylase: xapA; purine-nucleoside/S-methyl-5'-thioadenosine phosphorylase / adenosine deaminase: lpl1285.
- ATP <=> 3',5'-Cyclic AMP. ATP <=> 3',5'-Cyclic AMP + Diphosphate (R00089, EC 4.6.1.1). Catalysed by adenylate cyclase: lpl0710, ladC, lpl1276, lpl1538, lpl1703.
- 3',5'-Cyclic AMP <=> AMP. 3',5'-Cyclic AMP + H2O <=> AMP (R00191, EC 3.1.4.17). Catalysed by 3',5'-cyclic-nucleotide phosphodiesterase: lpl1916.
- dATP <=> dADP. dATP + Pyruvate <=> dADP + Phosphoenolpyruvate (R01138, EC 2.7.1.40). Catalysed by pyruvate kinase: lpl0136.
- dADP <=> dAMP. ATP + dAMP <=> ADP + dADP (R01547, EC 2.7.4.3). Catalysed by adenylate kinase: adk.
- dAMP <=> Deoxyadenosine. dAMP + H2O <=> Deoxyadenosine + Orthophosphate (R02088, EC 3.1.3.5). Catalysed by 5'-nucleotidase: lpl2604; 5'/3'-nucleotidase: surE.
- Deoxyadenosine <=> Deoxyinosine. Deoxyadenosine + H2O <=> Deoxyinosine + Ammonia (R02556, EC 3.5.4.4). Catalysed by adenosine deaminase: lpl0535, add.
- Deoxyadenosine <=> Adenine. Deoxyadenosine + Orthophosphate <=> Adenine + 2-Deoxy-D-ribose 1-phosphate (R02557, EC 2.4.2.1). Catalysed by purine-nucleoside phosphorylase: xapA.
- Hypoxanthine <=> Deoxyinosine. Deoxyinosine + Orthophosphate <=> Hypoxanthine + 2-Deoxy-D-ribose 1-phosphate (R02748, EC 2.4.2.1). Catalysed by purine-nucleoside phosphorylase: xapA.
- IMP <=> Hypoxanthine. IMP + Diphosphate <=> Hypoxanthine + 5-Phospho-alpha-D-ribose 1-diphosphate (R01132, EC 2.4.2.8). Catalysed by hypoxanthine phosphoribosyltransferase: ppt.
- Dimethylallyl diphosphate <=> tRNA containing 6-isopentenyladenosine. Dimethylallyl diphosphate + tRNA adenine <=> Diphosphate + tRNA containing 6-isopentenyladenosine (R01122, EC 2.5.1.75). Catalysed by tRNA dimethylallyltransferase: miaA (lpl2624).
- 3-Methyl-2-oxobutanoic acid <=> L-Valine. L-Valine + H2O + NAD+ <=> 3-Methyl-2-oxobutanoic acid + Ammonia + NADH + H+ (R01434, EC 1.4.1.9). Catalysed by leucine dehydrogenase: lpl2202.
- 3-Methyl-2-oxobutanoic acid <=> [Dihydrolipoyllysine-residue (2-methylpropanoyl)transferase] S-(2-methylpropanoyl)dihydrolipoyllysine. 3-Methyl-2-oxobutanoic acid + Enzyme N6-(lipoyl)lysine <=> [Dihydrolipoyllysine-residue (2-methylpropanoyl)transferase] S-(2-methylpropanoyl)dihydrolipoyllysine + CO2 (R01701, EC 1.2.4.4). Catalysed by 2-oxoisovalerate dehydrogenase E1 component subunit alpha: lpl1468; 2-oxoisovalerate dehydrogenase E1 component subunit beta: lpl1467; 2-oxoisovalerate dehydrogenase E1 component: lpl2503.
- 2-Oxobutanoate <=> 2-(alpha-Hydroxypropyl)thiamine diphosphate. 2-Oxobutanoate + Thiamin diphosphate <=> 2-(alpha-Hydroxypropyl)thiamine diphosphate + CO2 (R10996, EC 1.2.4.4). Catalysed by 2-oxoisovalerate dehydrogenase E1 component subunit alpha: lpl1468; 2-oxoisovalerate dehydrogenase E1 component subunit beta: lpl1467; 2-oxoisovalerate dehydrogenase E1 component: lpl2503.
- 2-(alpha-Hydroxypropyl)thiamine diphosphate <=> Enzyme N6-(S-propyldihydrolipoyl)lysine. 2-(alpha-Hydroxypropyl)thiamine diphosphate + Enzyme N6-(lipoyl)lysine <=> Enzyme N6-(S-propyldihydrolipoyl)lysine + Thiamin diphosphate (R10997, EC 1.2.4.4). Catalysed by 2-oxoisovalerate dehydrogenase E1 component subunit alpha: lpl1468; 2-oxoisovalerate dehydrogenase E1 component subunit beta: lpl1467; 2-oxoisovalerate dehydrogenase E1 component: lpl2503.
- (S)-3-Methyl-2-oxopentanoic acid <=> L-Isoleucine. L-Isoleucine + NAD+ + H2O <=> (S)-3-Methyl-2-oxopentanoic acid + Ammonia + NADH + H+ (R02196, EC 1.4.1.9). Catalysed by leucine dehydrogenase: lpl2202.
- (S)-3-Methyl-2-oxopentanoic acid <=> [Dihydrolipoyllysine-residue (2-methylpropanoyl)transferase] S-(2-methylbutanoyl)dihydrolipoyllysine. (S)-3-Methyl-2-oxopentanoic acid + Enzyme N6-(lipoyl)lysine <=> [Dihydrolipoyllysine-residue (2-methylpropanoyl)transferase] S-(2-methylbutanoyl)dihydrolipoyllysine + CO2 (R04225, EC 1.2.4.4). Catalysed by 2-oxoisovalerate dehydrogenase E1 component subunit alpha: lpl1468; 2-oxoisovalerate dehydrogenase E1 component subunit beta: lpl1467; 2-oxoisovalerate dehydrogenase E1 component: lpl2503.
- (S)-2-Methylbutanoyl-CoA <=> [Dihydrolipoyllysine-residue (2-methylpropanoyl)transferase] S-(2-methylbutanoyl)dihydrolipoyllysine. (S)-2-Methylbutanoyl-CoA + Enzyme N6-(dihydrolipoyl)lysine <=> CoA + [Dihydrolipoyllysine-residue (2-methylpropanoyl)transferase] S-(2-methylbutanoyl)dihydrolipoyllysine (R03174, EC 2.3.1.168). Catalysed by 2-oxoisovalerate dehydrogenase E2 component (dihydrolipoyl transacylase): lpl1466.
- D-Fructose 1-phosphate <=> Glycerone phosphate. D-Fructose 1-phosphate <=> Glycerone phosphate + D-Glyceraldehyde (R02568, EC 4.1.2.13). Catalysed by fructose-bisphosphate aldolase, class I: lpl0511.
- beta-D-Glucose <=> beta-D-Glucose 6-phosphate. ATP + beta-D-Glucose <=> ADP + beta-D-Glucose 6-phosphate (R01600, EC 2.7.1.2). Catalysed by glucokinase: glk.
- alpha-D-Glucose <=> Dextrin. Dextrin + H2O <=> D-Glucose + Dextrin (R01791, EC 3.2.1.3). Catalysed by glucoamylase: lpl0465.
- CTP <=> CMP. CTP + H2O <=> CMP + Diphosphate (R00515, EC 3.6.1.-). Catalysed by nucleoside triphosphate pyrophosphatase: lpl2014.
- CMP <=> Cytidine. CMP + H2O <=> Cytidine + Orthophosphate (R00511, EC 3.1.3.5). Catalysed by 5'-nucleotidase: lpl2604; 5'/3'-nucleotidase: surE.
- Cytidine <=> Uridine. Cytidine + H2O <=> Uridine + Ammonia (R01878, EC 3.5.4.5). Catalysed by cytidine deaminase: lpl1606.
- Uracil <=> Pseudouridine 5'-phosphate. Uracil + D-Ribose 5-phosphate <=> Pseudouridine 5'-phosphate + H2O (R01055, EC 4.2.1.70). Catalysed by pseudouridylate synthase: lpl1892.
- CMP <=> Cytidine. ATP + Cytidine <=> ADP + CMP (R00513, EC 2.7.1.48). Catalysed by uridine kinase: lpl0560, lpl1173, udk (lpl1819).
- CMP <=> Cytidine. UTP + Cytidine <=> UDP + CMP (R00516). Catalysed by uridine kinase: lpl0560, lpl1173, udk.
- CMP <=> Cytidine. GTP + Cytidine <=> GDP + CMP (R00517, EC 2.7.1.48). Catalysed by uridine kinase: lpl0560, lpl1173, udk.
- CMP <=> Cytidine. dATP + Cytidine <=> dADP + CMP (R01548). Catalysed by uridine kinase: lpl0560, lpl1173, udk.
- CMP <=> Cytidine. dGTP + Cytidine <=> dGDP + CMP (R02091). Catalysed by uridine kinase: lpl0560, lpl1173, udk.
- CMP <=> Cytidine. dCTP + Cytidine <=> dCDP + CMP (R02371). Catalysed by uridine kinase: lpl0560, lpl1173, udk.
- CMP <=> Cytidine. dUTP + Cytidine <=> dUDP + CMP (R02372). Catalysed by uridine kinase: lpl0560, lpl1173, udk.
- CDP <=> CMP. ATP + CMP <=> ADP + CDP (R00512, EC 2.7.4.25). Catalysed by CMP/dCMP kinase: kcy (lpl1371).
- dCTP <=> dUTP. dCTP + H2O <=> dUTP + Ammonia (R02325, EC 3.5.4.13). Catalysed by dCTP deaminase: dcd (lpl2885).
- dUDP <=> dUMP. ATP + dUMP <=> ADP + dUDP (R02098, EC 2.7.4.9). Catalysed by dTMP kinase: tmk.
- D-Lysine <=> 6-Amino-2-oxohexanoate. D-Lysine + 2-Oxo acid <=> 6-Amino-2-oxohexanoate + D-Amino acid (R02851, EC 2.6.1.21). Catalysed by D-alanine transaminase: ala.
- L-Serine <=> Dehydroalanine. L-Serine <=> Dehydroalanine + H2O (R00590, EC 4.3.1.17). Catalysed by L-serine dehydratase: sdhL.
- L-Serine <=> 5,10-Methylenetetrahydromethanopterin. L-Serine + 5,6,7,8-Tetrahydromethanopterin <=> 5,10-Methylenetetrahydromethanopterin + Glycine + H2O (R09099, EC 2.1.2.1). Catalysed by glycine hydroxymethyltransferase: glyA.
- Chitin <=> N-Acetyl-D-glucosamine. Chitin + H2O <=> N-Acetyl-D-glucosamine + Chitin (R01206, EC 3.2.1.14). Catalysed by chitinase: lpl2142.
- N-Acetyl-D-glucosamine <=> N-Acetyl-alpha-D-glucosamine 1-phosphate. N-Acetyl-D-glucosamine + ATP <=> N-Acetyl-alpha-D-glucosamine 1-phosphate + ADP (R08968, EC 2.7.1.162, 2.7.1.-). Catalysed by N-acetylmuramate 1-kinase: lpl0349.
- Chitin <=> Chitobiose. Chitin + H2O <=> Chitobiose + Chitin (R02334, EC 3.2.1.14). Catalysed by chitinase: lpl2142.
- Chitobiose <=> N-Acetyl-D-glucosamine. Chitobiose + H2O <=> 2 N-Acetyl-D-glucosamine (R00022, EC 3.2.1.52). Catalysed by beta-N-acetylhexosaminidase: lpl0916, lpl1199.
- Uroporphyrinogen I <=> Coproporphyrinogen I. Uroporphyrinogen I <=> Coproporphyrinogen I + 4 CO2 (R04972, EC 4.1.1.37). Catalysed by uroporphyrinogen decarboxylase: hemE.
- Heme <=> Heme O. Heme + H2O + trans,trans-Farnesyl diphosphate <=> Heme O + Diphosphate (R07411, EC 2.5.1.141). Catalysed by heme o synthase: lpl0455.
- Heme O <=> Heme A. Heme O + H2O + 2 Acceptor <=> Heme A + 2 Reduced acceptor (R07412, EC 1.17.99.9). Catalysed by heme a synthase: lpl0454.
- Heme <=> Biliverdin. Heme + 6 Reduced ferredoxin + 3 Oxygen + 6 H+ <=> Biliverdin + Fe2+ + CO + 6 Oxidized ferredoxin + 3 H2O (R11579, EC 1.14.15.20). Catalysed by heme oxygenase (biliverdin-producing, ferredoxin): lpl0282.
- Hydroxyproline <=> L-1-Pyrroline-3-hydroxy-5-carboxylate. Hydroxyproline + NAD+ <=> L-1-Pyrroline-3-hydroxy-5-carboxylate + NADH + H+ (R03291, EC 1.5.1.2). Catalysed by pyrroline-5-carboxylate reductase: proC.
- Hydroxyproline <=> L-1-Pyrroline-3-hydroxy-5-carboxylate. Hydroxyproline + NADP+ <=> L-1-Pyrroline-3-hydroxy-5-carboxylate + NADPH + H+ (R03293, EC 1.5.1.2). Catalysed by pyrroline-5-carboxylate reductase: proC.
- alpha-D-Ribose 1-phosphate <=> D-Ribose 5-phosphate (R01057, EC 5.4.2.2, 5.4.2.7). Catalysed by phosphopentomutase: deoB (lpl0676); phosphomannomutase / phosphoglucomutase: algC.
- UMP <=> UTP. UTP + H2O <=> UMP + Diphosphate (R00662, EC 3.6.1.-). Catalysed by nucleoside triphosphate pyrophosphatase: lpl2014.
- UMP <=> Uridine. UMP + H2O <=> Uridine + Orthophosphate (R00963, EC 3.1.3.5). Catalysed by 5'-nucleotidase: lpl2604; 5'/3'-nucleotidase: surE.
- UMP <=> Uracil. UMP + Diphosphate <=> Uracil + 5-Phospho-alpha-D-ribose 1-diphosphate (R00966, EC 2.4.2.9). Catalysed by uracil phosphoribosyltransferase: upp (lpl2168).
- UMP <=> Uridine. UTP + Uridine <=> UDP + UMP (R00967). Catalysed by uridine kinase: lpl0560, lpl1173, udk.
- UMP <=> Uridine. GTP + Uridine <=> GDP + UMP (R00968, EC 2.7.1.48). Catalysed by uridine kinase: lpl0560, lpl1173, udk.
- UMP <=> Uridine. ITP + Uridine <=> IDP + UMP (R00970). Catalysed by uridine kinase: lpl0560, lpl1173, udk.
- UMP <=> Uridine. dGTP + Uridine <=> dGDP + UMP (R01880). Catalysed by uridine kinase: lpl0560, lpl1173, udk.
- UMP <=> Uridine. dTTP + Uridine <=> dTDP + UMP (R02097). Catalysed by uridine kinase: lpl0560, lpl1173, udk.
- UMP <=> Uridine. dCTP + Uridine <=> dCDP + UMP (R02327). Catalysed by uridine kinase: lpl0560, lpl1173, udk.
- UMP <=> Uridine. dUTP + Uridine <=> dUDP + UMP (R02332). Catalysed by uridine kinase: lpl0560, lpl1173, udk.
- Thiamin diphosphate <=> Thiamin monophosphate. Thiamin diphosphate + H2O <=> Thiamin monophosphate + Orthophosphate (R00615, EC 3.6.1.-). Catalysed by ribosome biogenesis GTPase / thiamine phosphate phosphatase: lpl2668.
- Thiamin diphosphate <=> Thiamin triphosphate. Thiamin diphosphate + ADP <=> Thiamin triphosphate + AMP (R11319, EC 2.7.4.3). Catalysed by adenylate kinase: adk.
- Inositol 1-phosphate <=> myo-Inositol. Inositol 1-phosphate + H2O <=> myo-Inositol + Orthophosphate (R01185, EC 3.1.3.25). Catalysed by myo-inositol-1(or 4)-monophosphatase: lpl1712.
- myo-Inositol <=> 2,4,6/3,5-Pentahydroxycyclohexanone. myo-Inositol + NAD+ <=> 2,4,6/3,5-Pentahydroxycyclohexanone + NADH + H+ (R01183, EC 1.1.1.18). Catalysed by myo-inositol 2-dehydrogenase / D-chiro-inositol 1-dehydrogenase: iolG (lpl1618).
- 2,4,6/3,5-Pentahydroxycyclohexanone <=> 3D-3,5/4-Trihydroxycyclohexane-1,2-dione. 2,4,6/3,5-Pentahydroxycyclohexanone <=> 3D-3,5/4-Trihydroxycyclohexane-1,2-dione + H2O (R02782, EC 4.2.1.44). Catalysed by inosose dehydratase: iolE (lpl1615).
- 3D-3,5/4-Trihydroxycyclohexane-1,2-dione <=> 5-Deoxy-D-glucuronate. 3D-3,5/4-Trihydroxycyclohexane-1,2-dione + H2O <=> 5-Deoxy-D-glucuronate (R08603, EC 3.7.1.22). Catalysed by 3D-(3,5/4)-trihydroxycyclohexane-1,2-dione acylhydrolase (decyclizing): iolD (lpl1616).
- Menaquinone <=> Menaquinol. Menaquinone + H+ + NADH <=> Menaquinol + NAD+ (R02964, EC 1.6.5.2). Catalysed by NAD(P)H dehydrogenase (quinone): wrbA (lpl0682).
- 2-Polyprenyl-6-methoxyphenol <=> 2-Polyprenyl-6-methoxy-1,4-benzoquinone. 2-Polyprenyl-6-methoxyphenol + Oxygen <=> 2-Polyprenyl-6-methoxy-1,4-benzoquinone + H2O (R08773, EC 1.14.13.-). Catalysed by 2-octaprenyl-6-methoxyphenol hydroxylase: ubiH.
- 2-Polyprenyl-6-methoxy-1,4-benzoquinone <=> 2-Polyprenyl-3-methyl-6-methoxy-1,4-benzoquinone. 2-Polyprenyl-6-methoxy-1,4-benzoquinone + S-Adenosyl-L-methionine <=> 2-Polyprenyl-3-methyl-6-methoxy-1,4-benzoquinone + S-Adenosyl-L-homocysteine (R08774). Catalysed by demethylmenaquinone methyltransferase / 2-methoxy-6-polyprenyl-1,4-benzoquinol methylase: ubiE.
- 2-Polyprenyl-3-methyl-6-methoxy-1,4-benzoquinone <=> 2-Polyprenyl-3-methyl-5-hydroxy-6-methoxy-1,4-benzoquinone. 2-Polyprenyl-3-methyl-6-methoxy-1,4-benzoquinone + Reduced acceptor + Oxygen <=> 2-Polyprenyl-3-methyl-5-hydroxy-6-methoxy-1,4-benzoquinone + Acceptor + H2O (R08775, EC 1.14.13.-). Catalysed by 3-demethoxyubiquinol 3-hydroxylase: lpl0029.
- Links Ubiquinol and Ubiquinone. 2 Ubiquinol + Oxygen + 4 H+ <=> 2 Ubiquinone + 2 H2O + 4 H+ (R11325, EC 7.1.1.7). Catalysed by cytochrome bd ubiquinol oxidase subunit I: qxtA (lpl0254), cydA (lpl1210); cytochrome bd ubiquinol oxidase subunit II: qxtB (lpl0255), cydB (lpl1211).
- meso-2,6-Diaminoheptanedioate <=> UDP-N-acetylmuramoyl-L-alanyl-gamma-D-glutamyl-meso-2,6-diaminopimelate. ATP + UDP-N-acetylmuramoyl-L-alanyl-D-glutamate + meso-2,6-Diaminoheptanedioate <=> ADP + Orthophosphate + UDP-N-acetylmuramoyl-L-alanyl-gamma-D-glutamyl-meso-2,6-diaminopimelate (R02788, EC 6.3.2.13). Catalysed by UDP-N-acetylmuramoyl-L-alanyl-D-glutamate--2,6-diaminopimelate ligase: murE (lpl0948).
- UDP-N-acetylmuramoyl-L-alanyl-gamma-D-glutamyl-meso-2,6-diaminopimelate <=> UDP-N-acetylmuramoyl-L-alanyl-D-glutamyl-6-carboxy-L-lysyl-D-alanyl-D-alanine. ATP + UDP-N-acetylmuramoyl-L-alanyl-gamma-D-glutamyl-meso-2,6-diaminopimelate + D-Alanyl-D-alanine <=> ADP + Orthophosphate + UDP-N-acetylmuramoyl-L-alanyl-D-glutamyl-6-carboxy-L-lysyl-D-alanyl-D-alanine (R04617, EC 6.3.2.10). Catalysed by UDP-N-acetylmuramoyl-tripeptide--D-alanyl-D-alanine ligase: murF (lpl2541).
- UDP-N-acetylmuramoyl-L-alanyl-D-glutamyl-6-carboxy-L-lysyl-D-alanyl-D-alanine <=> Undecaprenyl-diphospho-N-acetylmuramoyl-L-alanyl-D-glutamyl-meso-2,6-diaminopimeloyl-D-alanyl-D-alanine. UDP-N-acetylmuramoyl-L-alanyl-D-glutamyl-6-carboxy-L-lysyl-D-alanyl-D-alanine + di-trans,poly-cis-Undecaprenyl phosphate <=> UMP + Undecaprenyl-diphospho-N-acetylmuramoyl-L-alanyl-D-glutamyl-meso-2,6-diaminopimeloyl-D-alanyl-D-alanine (R05630, EC 2.7.8.13). Catalysed by phospho-N-acetylmuramoyl-pentapeptide-transferase: mraY (lpl2540).
- Undecaprenyl-diphospho-N-acetylmuramoyl-L-alanyl-D-glutamyl-meso-2,6-diaminopimeloyl-D-alanyl-D-alanine <=> Undecaprenyl-diphospho-N-acetylmuramoyl-(N-acetylglucosamine)-L-alanyl-D-glutamyl-meso-2,6-diaminopimeloyl-D-alanyl-D-alanine. Undecaprenyl-diphospho-N-acetylmuramoyl-L-alanyl-D-glutamyl-meso-2,6-diaminopimeloyl-D-alanyl-D-alanine + UDP-N-acetyl-alpha-D-glucosamine <=> Undecaprenyl-diphospho-N-acetylmuramoyl-(N-acetylglucosamine)-L-alanyl-D-glutamyl-meso-2,6-diaminopimeloyl-D-alanyl-D-alanine + UDP (R05032, EC 2.4.1.227). Catalysed by UDP-N-acetylglucosamine--N-acetylmuramyl-(pentapeptide) pyrophosphoryl-undecaprenol N-acetylglucosamine transferase: murG (lpl0841).
- alpha,alpha-Trehalose <=> D-Glucose. alpha,alpha-Trehalose + H2O <=> 2 D-Glucose (R00010, EC 3.2.1.28). Catalysed by alpha,alpha-trehalase: lpl1841.
- (Indol-3-yl)acetamide <=> Indole-3-acetate. (Indol-3-yl)acetamide + H2O <=> Indole-3-acetate + Ammonia (R03096, EC 3.5.1.4). Catalysed by amidase: lpl2277, lpl2764.
- 3-Hydroxyanthranilate <=> Cinnavalininate. 2 3-Hydroxyanthranilate + 4 Oxygen <=> Cinnavalininate + 2 Superoxide + 2 Hydrogen peroxide + 2 H+ (R02670, EC 1.11.1.21). Catalysed by catalase-peroxidase: katG, katB.
- Nicotinate D-ribonucleotide <=> Nicotinate. Nicotinate D-ribonucleotide + Diphosphate + ADP + Orthophosphate <=> Nicotinate + 5-Phospho-alpha-D-ribose 1-diphosphate + ATP + H2O + H+ (R01724, EC 6.3.4.21). Catalysed by nicotinate phosphoribosyltransferase: pncB (lpl0322).
- Nicotinate <=> Nicotinamide. Nicotinamide + H2O <=> Nicotinate + Ammonia (R01268, EC 3.5.1.19). Catalysed by nicotinamidase/pyrazinamidase: pncA (lpl0323).
- Nicotinate D-ribonucleotide <=> Nicotinate D-ribonucleoside. Nicotinate D-ribonucleotide + H2O <=> Nicotinate D-ribonucleoside + Orthophosphate (R03346, EC 3.1.3.5). Catalysed by 5'-nucleotidase: lpl2604; 5'/3'-nucleotidase: surE.
